Purine metabolism - Bacillus anthracis Ames Ancestor
KEGG pathway bar00230
Organism: Bacillus anthracis Ames Ancestor (Prokaryotes > Bacteria > Bacilli > Bacillus)
Derived from the reference map by orthology, which does not show that the pathway is active here.
Class: Metabolism > Nucleotide metabolism

[De novo purine biosynthesis, PRPP + glutamine => IMP (module M00048, complete in this genome)]
1. 5-Phospho-alpha-D-ribose 1-diphosphate + L-Glutamine => 5-Phosphoribosylamine. 5-Phosphoribosylamine + Diphosphate + L-Glutamate <=> L-Glutamine + 5-Phospho-alpha-D-ribose 1-diphosphate + H2O (R01072, EC 2.4.2.14). Catalysed by amidophosphoribosyltransferase: purF (GBAA_0295).
2. 5-Phosphoribosylamine => 5'-Phosphoribosylglycinamide. ATP + 5-Phosphoribosylamine + Glycine <=> ADP + Orthophosphate + 5'-Phosphoribosylglycinamide (R04144, EC 6.3.4.13). Catalysed by phosphoribosylamine---glycine ligase: purD (GBAA_0299).
3. 5'-Phosphoribosylglycinamide => 5'-Phosphoribosyl-N-formylglycinamide. 10-Formyltetrahydrofolate + 5'-Phosphoribosylglycinamide <=> Tetrahydrofolate + 5'-Phosphoribosyl-N-formylglycinamide (R04325, EC 2.1.2.2). Catalysed by phosphoribosylglycinamide formyltransferase 1: purN (GBAA_0297).
4. 5'-Phosphoribosyl-N-formylglycinamide => 2-(Formamido)-N1-(5'-phosphoribosyl)acetamidine. ATP + 5'-Phosphoribosyl-N-formylglycinamide + L-Glutamine + H2O <=> ADP + Orthophosphate + 2-(Formamido)-N1-(5'-phosphoribosyl)acetamidine + L-Glutamate (R04463, EC 6.3.5.3). Catalysed by phosphoribosylformylglycinamidine synthase subunit PurS: GBAA_0292; phosphoribosylformylglycinamidine synthase subunit PurQ / glutaminase: purQ (GBAA_0293); phosphoribosylformylglycinamidine synthase subunit PurL: purL (GBAA_0294).
5. 2-(Formamido)-N1-(5'-phosphoribosyl)acetamidine => Aminoimidazole ribotide. ATP + 2-(Formamido)-N1-(5'-phosphoribosyl)acetamidine <=> ADP + Orthophosphate + Aminoimidazole ribotide (R04208, EC 6.3.3.1). Catalysed by phosphoribosylformylglycinamidine cyclo-ligase: purM (GBAA_0296).
6. Aminoimidazole ribotide => 5-Carboxyamino-1-(5-phospho-D-ribosyl)imidazole. ATP + Aminoimidazole ribotide + HCO3- <=> ADP + Orthophosphate + 5-Carboxyamino-1-(5-phospho-D-ribosyl)imidazole (R07404, EC 6.3.4.18). Catalysed by 5-(carboxyamino)imidazole ribonucleotide synthase: purK (GBAA_0289).
7. 5-Carboxyamino-1-(5-phospho-D-ribosyl)imidazole <=> 1-(5-Phospho-D-ribosyl)-5-amino-4-imidazolecarboxylate (R07405, EC 5.4.99.18). Catalysed by 5-(carboxyamino)imidazole ribonucleotide mutase: purE (GBAA_0288).
8. 1-(5-Phospho-D-ribosyl)-5-amino-4-imidazolecarboxylate <=> 1-(5'-Phosphoribosyl)-5-amino-4-(N-succinocarboxamide)-imidazole. ATP + 1-(5-Phospho-D-ribosyl)-5-amino-4-imidazolecarboxylate + L-Aspartate <=> ADP + Orthophosphate + 1-(5'-Phosphoribosyl)-5-amino-4-(N-succinocarboxamide)-imidazole (R04591, EC 6.3.2.6). Catalysed by phosphoribosylaminoimidazole-succinocarboxamide synthase: purC (GBAA_0291).
9. 1-(5'-Phosphoribosyl)-5-amino-4-(N-succinocarboxamide)-imidazole <=> 1-(5'-Phosphoribosyl)-5-amino-4-imidazolecarboxamide. 1-(5'-Phosphoribosyl)-5-amino-4-(N-succinocarboxamide)-imidazole <=> Fumarate + 1-(5'-Phosphoribosyl)-5-amino-4-imidazolecarboxamide (R04559, EC 4.3.2.2). Catalysed by adenylosuccinate lyase: purB (GBAA_0290).
10. 1-(5'-Phosphoribosyl)-5-amino-4-imidazolecarboxamide => 1-(5'-Phosphoribosyl)-5-formamido-4-imidazolecarboxamide. 10-Formyltetrahydrofolate + 1-(5'-Phosphoribosyl)-5-amino-4-imidazolecarboxamide <=> Tetrahydrofolate + 1-(5'-Phosphoribosyl)-5-formamido-4-imidazolecarboxamide (R04560, EC 2.1.2.3). Catalysed by phosphoribosylaminoimidazolecarboxamide formyltransferase / IMP cyclohydrolase: purH (GBAA_0298).
11. 1-(5'-Phosphoribosyl)-5-formamido-4-imidazolecarboxamide <=> IMP. IMP + H2O <=> 1-(5'-Phosphoribosyl)-5-formamido-4-imidazolecarboxamide (R01127, EC 3.5.4.10). Catalysed by phosphoribosylaminoimidazolecarboxamide formyltransferase / IMP cyclohydrolase: purH.

[Guanine ribonucleotide biosynthesis, IMP => GDP,GTP (module M00050, complete in this genome)]
1. IMP => Xanthosine 5'-phosphate. IMP + NAD+ + H2O <=> Xanthosine 5'-phosphate + NADH + H+ (R01130, EC 1.1.1.205). Catalysed by IMP dehydrogenase: guaB (GBAA_0008).
2. Xanthosine 5'-phosphate => GMP. ATP + Xanthosine 5'-phosphate + Ammonia <=> AMP + Diphosphate + GMP (R01230, EC 6.3.5.2). Catalysed by GMP synthase (glutamine-hydrolysing): guaA (GBAA_0268). Alternatively: ATP + Xanthosine 5'-phosphate + L-Glutamine + H2O <=> AMP + Diphosphate + GMP + L-Glutamate (R01231, EC 6.3.5.2). Catalysed by GMP synthase (glutamine-hydrolysing): guaA.
3. GMP <=> GDP. ATP + GMP <=> ADP + GDP (R00332, EC 2.7.4.8). Catalysed by guanylate kinase: GBAA_4009.
4. GDP <=> GTP. ATP + GDP <=> ADP + GTP (R00330, EC 2.7.4.6). Catalysed by nucleoside-diphosphate kinase: GBAA_1536.

[Adenine ribonucleotide biosynthesis, IMP => ADP,ATP (module M00049, complete in this genome)]
1. IMP => N6-(1,2-Dicarboxyethyl)-AMP. GTP + IMP + L-Aspartate <=> GDP + Orthophosphate + N6-(1,2-Dicarboxyethyl)-AMP (R01135, EC 6.3.4.4). Catalysed by adenylosuccinate synthase: purA (GBAA_5716).
2. N6-(1,2-Dicarboxyethyl)-AMP => AMP. N6-(1,2-Dicarboxyethyl)-AMP <=> Fumarate + AMP (R01083, EC 4.3.2.2). Catalysed by adenylosuccinate lyase: purB.
3. AMP <=> ADP. ATP + AMP <=> 2 ADP (R00127, EC 2.7.4.3). Catalysed by adenylate kinase: adk (GBAA_0131).
4. ADP <=> ATP. ATP + NDP <=> ADP + Nucleoside triphosphate (R00331, EC 2.7.4.6). Catalysed by nucleoside-diphosphate kinase: GBAA_1536.

[Deoxyribonucleotide biosynthesis, ADP/GDP/CDP/UDP => dATP/dGTP/dCTP/dUTP (module M00053, complete in this genome)]
1. ADP => dADP. dADP + Thioredoxin disulfide + H2O <=> Thioredoxin + ADP (R02017, EC 1.17.4.1). Catalysed by ribonucleoside-diphosphate reductase alpha chain: nrdE (GBAA_1371); ribonucleoside-diphosphate reductase beta chain: nrdF (GBAA_1372).
2. dADP <=> dATP. ATP + dADP <=> ADP + dATP (R01137, EC 2.7.4.6). Catalysed by nucleoside-diphosphate kinase: GBAA_1536.
3. New starting compound: GDP => dGDP. dGDP + Thioredoxin disulfide + H2O <=> GDP + Thioredoxin (R02019, EC 1.17.4.1). Catalysed by ribonucleoside-diphosphate reductase alpha chain: nrdE; ribonucleoside-diphosphate reductase beta chain: nrdF.
4. dGDP <=> dGTP. ATP + dGDP <=> ADP + dGTP (R01857, EC 2.7.4.6). Catalysed by nucleoside-diphosphate kinase: GBAA_1536.
5. New starting compound: CDP => dCDP. dCDP + Thioredoxin disulfide + H2O <=> Thioredoxin + CDP (R02024, EC 1.17.4.1). Catalysed by ribonucleoside-diphosphate reductase alpha chain: nrdE; ribonucleoside-diphosphate reductase beta chain: nrdF.
6. dCDP => dCTP. ATP + dCDP <=> ADP + dCTP (R02326, EC 2.7.4.6). Catalysed by nucleoside-diphosphate kinase: GBAA_1536.
7. New starting compound: UDP => dUDP. dUDP + Thioredoxin disulfide + H2O <=> Thioredoxin + UDP (R02018, EC 1.17.4.1). Catalysed by ribonucleoside-diphosphate reductase alpha chain: nrdE; ribonucleoside-diphosphate reductase beta chain: nrdF.
8. dUDP => dUTP. ATP + dUDP <=> ADP + dUTP (R02331, EC 2.7.4.6). Catalysed by nucleoside-diphosphate kinase: GBAA_1536.

[Adenine ribonucleotide degradation, AMP => Urate (module M00958, partly present)]
1. AMP => IMP. Reaction R00181. No gene is listed for this step.
2. IMP => Inosine. IMP + H2O <=> Inosine + Orthophosphate (R01126, EC 3.1.3.5). Catalysed by 5'-nucleotidase: GBAA_4322; 5'-nucleotidase / UDP-sugar diphosphatase: GBAA_3162.
3. From the substrate of step 1: AMP => Adenosine. AMP + H2O <=> Adenosine + Orthophosphate (R00183, EC 3.1.3.5). Catalysed by 5'-nucleotidase: GBAA_4322; 5'-nucleotidase / UDP-sugar diphosphatase: GBAA_3162.
4. Adenosine => Inosine. Adenosine + H2O <=> Inosine + Ammonia (R01560, EC 3.5.4.4). Catalysed by purine-nucleoside/S-methyl-5'-thioadenosine phosphorylase / adenosine deaminase: GBAA_4040.
5. Inosine <=> Hypoxanthine. Inosine + Orthophosphate <=> Hypoxanthine + alpha-D-Ribose 1-phosphate (R01863, EC 2.4.2.1). Catalysed by purine-nucleoside phosphorylase: GBAA_4308; purine-nucleoside phosphorylase: deoD (GBAA_1483); purine-nucleoside/S-methyl-5'-thioadenosine phosphorylase / adenosine deaminase: GBAA_4040.
6. Hypoxanthine => Xanthine. Reaction R01768 or R01769. No gene is listed for this step.
7. Xanthine => Urate. Reaction R02103 or R02107. No gene is listed for this step.

[Guanine ribonucleotide degradation, GMP => Urate (module M00959, partly present)]
1. GMP => Guanosine. GMP + H2O <=> Guanosine + Orthophosphate (R01227, EC 3.1.3.5). Catalysed by 5'-nucleotidase: GBAA_4322; 5'-nucleotidase / UDP-sugar diphosphatase: GBAA_3162.
2. Guanosine <=> Guanine. Guanosine + Orthophosphate <=> Guanine + alpha-D-Ribose 1-phosphate (R02147, EC 2.4.2.1). Catalysed by purine-nucleoside phosphorylase: GBAA_4308; purine-nucleoside phosphorylase: deoD; purine-nucleoside/S-methyl-5'-thioadenosine phosphorylase / adenosine deaminase: GBAA_4040.
3. Guanine => Xanthine. Reaction R01676. No gene is listed for this step.
4. Xanthine => Urate. Reaction R02103 or R02107. No gene is listed for this step.

[Further reactions]
D-Ribose 5-phosphate => 5-Phospho-alpha-D-ribose 1-diphosphate. ATP + D-Ribose 5-phosphate <=> AMP + 5-Phospho-alpha-D-ribose 1-diphosphate (R01049, EC 2.7.6.1). Catalysed by ribose-phosphate pyrophosphokinase: prsA (GBAA_0049).
1-(5'-Phosphoribosyl)-5-amino-4-imidazolecarboxamide <=> 5-Amino-4-imidazolecarboxyamide. 1-(5'-Phosphoribosyl)-5-amino-4-imidazolecarboxamide + Diphosphate <=> 5-Amino-4-imidazolecarboxyamide + 5-Phospho-alpha-D-ribose 1-diphosphate (R04378, EC 2.4.2.7). Catalysed by adenine phosphoribosyltransferase: apt1 (GBAA_4638).
Adenine => Hypoxanthine. Adenine + H2O <=> Hypoxanthine + Ammonia (R01244, EC 3.5.4.2). Catalysed by adenine deaminase: GBAA_3032.
Hypoxanthine => IMP. IMP + Diphosphate <=> Hypoxanthine + 5-Phospho-alpha-D-ribose 1-diphosphate (R01132, EC 2.4.2.8). Catalysed by hypoxanthine phosphoribosyltransferase: hpt (GBAA_0063), hpt2 (GBAA_5074).
Adenine <=> Deoxyadenosine. Deoxyadenosine + Orthophosphate <=> Adenine + 2-Deoxy-D-ribose 1-phosphate (R02557, EC 2.4.2.1). Catalysed by purine-nucleoside phosphorylase: GBAA_4308; purine-nucleoside phosphorylase: deoD.
Deoxyadenosine => dAMP. ATP + Deoxyadenosine <=> ADP + dAMP (R02089, EC 2.7.1.76). Catalysed by deoxyadenosine/deoxycytidine kinase: GBAA_0014.
dAMP <=> dADP. ATP + dAMP <=> ADP + dADP (R01547, EC 2.7.4.3). Catalysed by adenylate kinase: adk.
dAMP <=> Deoxyadenosine. dAMP + H2O <=> Deoxyadenosine + Orthophosphate (R02088, EC 3.1.3.5). Catalysed by 5'-nucleotidase: GBAA_4322; 5'-nucleotidase / UDP-sugar diphosphatase: GBAA_3162.
Deoxyinosine <=> Hypoxanthine. Deoxyinosine + Orthophosphate <=> Hypoxanthine + 2-Deoxy-D-ribose 1-phosphate (R02748, EC 2.4.2.1). Catalysed by purine-nucleoside phosphorylase: GBAA_4308; purine-nucleoside phosphorylase: deoD.
AMP <=> Adenine. AMP + Diphosphate <=> Adenine + 5-Phospho-alpha-D-ribose 1-diphosphate (R00190, EC 2.4.2.7). Catalysed by adenine phosphoribosyltransferase: apt1.
Inosine => Hypoxanthine. Inosine + H2O <=> Hypoxanthine + D-Ribose (R01770, EC 3.2.2.1). Catalysed by purine nucleosidase: GBAA_2888, GBAA_5338, GBAA_3606.
Adenosine => Adenine. Adenosine + H2O <=> Adenine + D-Ribose (R01245, EC 3.2.2.1). Catalysed by purine nucleosidase: GBAA_2888, GBAA_5338, GBAA_3606.
Adenosine <=> Adenine. Adenosine + Orthophosphate <=> Adenine + alpha-D-Ribose 1-phosphate (R01561, EC 2.4.2.1). Catalysed by purine-nucleoside phosphorylase: GBAA_4308; purine-nucleoside phosphorylase: deoD; purine-nucleoside/S-methyl-5'-thioadenosine phosphorylase / adenosine deaminase: GBAA_4040.
Xanthine => Xanthosine 5'-phosphate. Xanthosine 5'-phosphate + Diphosphate <=> Xanthine + 5-Phospho-alpha-D-ribose 1-diphosphate (R02142, EC 2.4.2.22, 2.4.2.8). Catalysed by hypoxanthine phosphoribosyltransferase: hpt, hpt2; xanthine phosphoribosyltransferase: xpt (GBAA_1591).
Xanthosine 5'-phosphate => Xanthosine. Xanthosine 5'-phosphate + H2O <=> Xanthosine + Orthophosphate (R02719, EC 3.1.3.5). Catalysed by 5'-nucleotidase: GBAA_4322; 5'-nucleotidase / UDP-sugar diphosphatase: GBAA_3162.
Xanthosine => Xanthine. Xanthosine + H2O <=> Xanthine + D-Ribose (R02143, EC 3.2.2.1). Catalysed by purine nucleosidase: GBAA_2888, GBAA_5338, GBAA_3606.
Xanthosine <=> Xanthine. Xanthosine + Orthophosphate <=> Xanthine + alpha-D-Ribose 1-phosphate (R02297, EC 2.4.2.1). Catalysed by purine-nucleoside phosphorylase: GBAA_4308; purine-nucleoside phosphorylase: deoD.
ATP => 3',5'-Cyclic AMP. ATP <=> 3',5'-Cyclic AMP + Diphosphate (R00089, EC 4.6.1.1). Catalysed by anthrax edema toxin adenylate cyclase: cya (GBAA_pXO1_0142).
ATP => dATP. ATP + Formate <=> dATP + CO2 + H2O (R11634, EC 1.1.98.6). Catalysed by ribonucleoside-triphosphate reductase (formate): GBAA_3663.
GMP => IMP. IMP + Ammonia + NADP+ <=> GMP + NADPH + H+ (R01134, EC 1.7.1.7). Catalysed by GMP reductase: guaC (GBAA_5705).
Guanosine => Guanine. Guanosine + H2O <=> Guanine + D-Ribose (R01677, EC 3.2.2.1). Catalysed by purine nucleosidase: GBAA_2888, GBAA_5338, GBAA_3606.
Guanine => GMP. GMP + Diphosphate <=> Guanine + 5-Phospho-alpha-D-ribose 1-diphosphate (R01229, EC 2.4.2.22, 2.4.2.8). Catalysed by hypoxanthine phosphoribosyltransferase: hpt, hpt2; xanthine phosphoribosyltransferase: xpt.
dGTP => dGMP. dGTP + H2O <=> dGMP + Diphosphate (R01855, EC 3.6.1.-). Catalysed by XTP/dITP diphosphohydrolase: GBAA_4714.
dGMP <=> Deoxyguanosine. dGMP + H2O <=> Deoxyguanosine + Orthophosphate (R01968, EC 3.1.3.5). Catalysed by 5'-nucleotidase: GBAA_4322; 5'-nucleotidase / UDP-sugar diphosphatase: GBAA_3162.
Deoxyguanosine <=> dGMP. ATP + Deoxyguanosine <=> ADP + dGMP (R01967, EC 2.7.1.113). Catalysed by deoxyguanosine kinase: GBAA_0015.
dGMP <=> dGDP. ATP + dGMP <=> ADP + dGDP (R02090, EC 2.7.4.8). Catalysed by guanylate kinase: GBAA_4009.
N6-Succino-2-amino-2'-deoxyadenylate => dZMP. N6-Succino-2-amino-2'-deoxyadenylate <=> dZMP + Fumarate (R12851, EC 4.3.2.2). Catalysed by adenylosuccinate lyase: purB.
dZMP => dZDP. dZMP + ATP <=> dZDP + ADP (R12852, EC 2.7.4.8). Catalysed by guanylate kinase: GBAA_4009.
dZDP => dZTP. dZDP + ATP <=> dZTP + ADP (R12853, EC 2.7.4.6). Catalysed by nucleoside-diphosphate kinase: GBAA_1536.
Deoxyguanosine <=> Guanine. Deoxyguanosine + Orthophosphate <=> Guanine + 2-Deoxy-D-ribose 1-phosphate (R01969, EC 2.4.2.1). Catalysed by purine-nucleoside phosphorylase: GBAA_4308; purine-nucleoside phosphorylase: deoD.
GTP => Guanosine 3'-diphosphate 5'-triphosphate. ATP + GTP <=> AMP + Guanosine 3'-diphosphate 5'-triphosphate (R00429, EC 2.7.6.5). Catalysed by GTP diphosphokinase / guanosine-3',5'-bis(diphosphate) 3'-diphosphatase: relA (GBAA_4637); GTP pyrophosphokinase: GBAA_1212, GBAA_4572, GBAA_pXO1_0199.
Guanosine 3'-diphosphate 5'-triphosphate <=> Guanosine 3',5'-bis(diphosphate). Guanosine 3'-diphosphate 5'-triphosphate + H2O <=> Guanosine 3',5'-bis(diphosphate) + Orthophosphate (R03409, EC 3.6.1.11, 3.6.1.40). Catalysed by exopolyphosphatase / guanosine-5'-triphosphate,3'-diphosphate pyrophosphatase: GBAA_4209.
Guanosine 3',5'-bis(diphosphate) <=> GDP. Guanosine 3',5'-bis(diphosphate) + H2O <=> GDP + Diphosphate (R00336, EC 3.1.7.2). Catalysed by GTP diphosphokinase / guanosine-3',5'-bis(diphosphate) 3'-diphosphatase: relA.
GTP => 3',5'-Cyclic GMP. GTP <=> 3',5'-Cyclic GMP + Diphosphate (R00434, EC 4.6.1.1). Catalysed by anthrax edema toxin adenylate cyclase: cya.
GTP => dGTP. GTP + Formate <=> dGTP + CO2 + H2O (R11633, EC 1.1.98.6). Catalysed by ribonucleoside-triphosphate reductase (formate): GBAA_3663.
ITP => IDP. ITP + H2O <=> IDP + Orthophosphate (R00719, EC 3.6.1.73). Catalysed by inosine/xanthosine triphosphatase: GBAA_4946.
IDP <=> ITP. ATP + IDP <=> ADP + ITP (R00722, EC 2.7.4.6). Catalysed by nucleoside-diphosphate kinase: GBAA_1536.
ITP => IMP. ITP + H2O <=> IMP + Diphosphate (R00720, EC 3.6.1.66). Catalysed by XTP/dITP diphosphohydrolase: GBAA_4714.
ADP-ribose => D-Ribose 5-phosphate. ADP-ribose + H2O <=> AMP + D-Ribose 5-phosphate (R01054, EC 3.6.1.13, 3.6.1.-). Catalysed by ADP-ribose diphosphatase: GBAA_4316.
alpha-D-Ribose 1-phosphate <=> D-Ribose 5-phosphate (R01057, EC 5.4.2.2, 5.4.2.7). Catalysed by phosphoglucomutase: GBAA_5153; phosphopentomutase: deoB (GBAA_4309).
XTP => Xanthosine 5'-phosphate. XTP + H2O <=> Xanthosine 5'-phosphate + Diphosphate (R02720, EC 3.6.1.66). Catalysed by XTP/dITP diphosphohydrolase: GBAA_4714.
dIDP <=> dITP. ATP + dIDP <=> ADP + dITP (R03530, EC 2.7.4.6). Catalysed by nucleoside-diphosphate kinase: GBAA_1536.
dITP => 2'-Deoxyinosine 5'-phosphate. dITP + H2O <=> 2'-Deoxyinosine 5'-phosphate + Diphosphate (R03531, EC 3.6.1.66). Catalysed by XTP/dITP diphosphohydrolase: GBAA_4714.
2',3'-Cyclic AMP => 3'-AMP. 2',3'-Cyclic AMP + H2O <=> 3'-AMP (R03537, EC 3.1.4.16). Catalysed by 2',3'-cyclic-nucleotide 2'-phosphodiesterase / 3'-nucleotidase: cpdB (GBAA_4346); 2',3'-cyclic-nucleotide 2'-phosphodiesterase: GBAA_3913.
3'-AMP => Adenosine. 3'-AMP + H2O <=> Adenosine + Orthophosphate (R01562, EC 3.1.3.6). Catalysed by 2',3'-cyclic-nucleotide 2'-phosphodiesterase / 3'-nucleotidase: cpdB.
2',3'-Cyclic GMP => Guanosine 3'-phosphate. 2',3'-Cyclic GMP + H2O <=> Guanosine 3'-phosphate (R05135, EC 3.1.4.16). Catalysed by 2',3'-cyclic-nucleotide 2'-phosphodiesterase / 3'-nucleotidase: cpdB; 2',3'-cyclic-nucleotide 2'-phosphodiesterase: GBAA_3913.
Guanosine 3'-phosphate => Guanosine. Guanosine 3'-phosphate + H2O <=> Guanosine + Orthophosphate (R02148, EC 3.1.3.6). Catalysed by 2',3'-cyclic-nucleotide 2'-phosphodiesterase / 3'-nucleotidase: cpdB.
Sulfate => Adenylyl sulfate. ATP + Sulfate <=> Diphosphate + Adenylyl sulfate (R00529, EC 2.7.7.4). Catalysed by sulfate adenylyltransferase: sat (GBAA_1441).
Adenylyl sulfate => 3'-Phosphoadenylyl sulfate. ATP + Adenylyl sulfate <=> ADP + 3'-Phosphoadenylyl sulfate (R00509, EC 2.7.1.25). Catalysed by adenylylsulfate kinase: cysC (GBAA_1442).

[Modules complete in this genome]
De novo purine biosynthesis, PRPP + glutamine => IMP (M00048)
Adenine ribonucleotide biosynthesis, IMP => ADP,ATP (M00049)
Guanine ribonucleotide biosynthesis, IMP => GDP,GTP (M00050)
Deoxyribonucleotide biosynthesis, ADP/GDP/CDP/UDP => dATP/dGTP/dCTP/dUTP (M00053)
PRPP biosynthesis, ribose-5P => PRPP (M00005)
